Cardiolipin Biosynthesis CL(20:3(11Z,14Z,17Z)/18:0/18:0/18:4(6Z,9Z,12Z,15Z)) (SMP0238392)

Organism: Homo sapiens
Category: Metabolite Pathway / Metabolic

Summary:
Cardiolipin (CL) is an important component of the inner mitochondrial membrane where it constitutes about 20% of the total lipid composition. It is essential for the optimal function of numerous enzymes that are involved in mitochondrial energy metabolism (Wikipedia). Cardiolipin biosynthesis occurs mainly in the mitochondria, but there also exists an alternative synthesis route for CDP-diacylglycerol that takes place in the endoplasmic reticulum. This second route may supplement this pathway. All membrane-localized enzymes are coloured dark green in the image. First, dihydroxyacetone phosphate (or glycerone phosphate) from glycolysis is used by the cytosolic enzyme glycerol-3-phosphate dehydrogenase [NAD(+)] to synthesize sn-glycerol 3-phosphate. Second, the mitochondrial outer membrane enzyme glycerol-3-phosphate acyltransferase esterifies an acyl-group to the sn-1 position of sn-glycerol 3-phosphate to form 1-acyl-sn-glycerol 3-phosphate (lysophosphatidic acid or LPA). Third, the enzyme 1-acyl-sn-glycerol-3-phosphate acyltransferase converts LPA into phosphatidic acid (PA or 1,2-diacyl-sn-glycerol 3-phosphate) by esterifying an acyl-group to the sn-2 position of the glycerol backbone. PA is then transferred to the inner mitochondrial membrane to continue cardiolipin synthesis. Fourth, magnesium-dependent phosphatidate cytidylyltransferase catalyzes the conversion of PA into CDP-diacylglycerol. Fifth, CDP-diacylglycerol--glycerol-3-phosphate 3-phosphatidyltransferase synthesizes phosphatidylglycerophosphate (PGP). Sixth, phosphatidylglycerophosphatase and protein-tyrosine phosphatase dephosphorylates PGP to form phosphatidylglycerol (PG). Last, cardiolipin synthase catalyzes the synthesis of cardiolipin by transferring a phosphatidyl group from a second CDP-diacylglycerol to PG. It requires a divalent metal cation cofactor.

Proteins:
Glycerol-3-phosphate dehydrogenase [NAD(+)], cytoplasmic (GPD1, P21695); 1-Acyl-sn-glycerol-3-phosphate acyltransferase epsilon (AGPAT5, Q9NUQ2); Phosphatidate cytidylyltransferase 2 (CDS2, O95674); CDP-diacylglycerol--glycerol-3-phosphate 3-phosphatidyltransferase, mitochondrial (PGS1, Q32NB8); Phosphatidylglycerophosphatase and protein-tyrosine phosphatase 1 (PTPMT1, Q8WUK0); Cardiolipin synthase (CRLS1, Q9UJA2); Glycerol-3-phosphate acyltransferase

Genes in the diagram:
GPAM

Metabolites:
Coenzyme A; Cytidine monophosphate; Cytidine triphosphate; Dihydroxyacetone phosphate; Eicosatrienoyl-CoA; Glycerol 3-phosphate; Hydrogen Ion; NAD; NADH; PG(16:0/16:0); Phosphate; Pyrophosphate; Stearoyl-CoA; Water

Reactions among these elements:
1. Dihydroxyacetone phosphate + NADH => Glycerol 3-phosphate + NAD; catalyst: Glycerol-3-phosphate dehydrogenase [NAD(+)], cytoplasmic (GPD1)

References:
PMID 16678169, PMID 21173190, PMID 22409430, PMID 18238778, PMID 16460752, PMID 24549054, PMID 7772607, PMID 14702039, PMID 17974005